AGORA 1.03 Citrobacter youngae ATCC 29220: Phenylalanine metabolism
Organism: Citrobacter youngae ATCC 29220
24 reactions and 25 genes.

1. 3-hydroxycinnamate hydroxylase, EC 1.14.13.127
   3-hydroxycinnamic acid + H+ + NADH + O2 -> 2,3-dihydroxicinnamic acid + H2O + NAD+  (cytosol)
   Genes: 500640.5.peg.2877

2. 2,3-dihydroxycinnamate 1,2-dioxygenase, EC 1.13.11.16
   2,3-dihydroxicinnamic acid + O2 -> H+ + 2-hydroxy-6-ketononatrienedioate  (cytosol)
   Genes: 500640.5.peg.2878

3. 2-hydroxy-6-ketononotrienedioate hydrolase, EC 3.7.1.14
   H2O + 2-hydroxy-6-ketononatrienedioate -> Fumarate + H+ + 2-Oxopent-4-enoate  (cytosol)
   Genes: 500640.5.peg.2879

4. 2-oxopent-4-enoate hydratase, EC 4.2.1.80
   H2O + 2-Oxopent-4-enoate -> 4-Hydroxy-2-oxopentanoate  (cytosol)
   Genes: 500640.5.peg.2880

5. 4-hydroxy-2-oxopentanoate aldolase, EC 4.1.2, 4.1.2.n4, 4.1.3.39
   4-Hydroxy-2-oxopentanoate -> acetaldehyde + pyruvate  (cytosol)
   Genes: 500640.5.peg.2882

6. 3-(3-hydroxy-phenyl)propionate hydroxylase, EC 1.14.13.127
   3-(3-hydroxy-phenyl)propionate + H+ + NADH + O2 -> 3-(2,3-Dihydroxyphenyl)propanoate + H2O + NAD+  (cytosol)
   Genes: 500640.5.peg.2877

7. 2,3-dihydroxypheylpropionate 1,2-dioxygenase, EC 1.13.11.16
   3-(2,3-Dihydroxyphenyl)propanoate + O2 -> H+ + 2-Hydroxy-6-oxonona-2,4-diene-1,9-dioate  (cytosol)
   Genes: 500640.5.peg.2878

8. 2-hydroxy-6-ketonona-2,4-dienedioic acid hydrolase, EC 3.7.1.14
   H2O + 2-Hydroxy-6-oxonona-2,4-diene-1,9-dioate -> H+ + 2-Oxopent-4-enoate + Succinate  (cytosol)
   Genes: 500640.5.peg.2879

9. Cinnamate dioxygenase, EC 1.14.12.19
   trans-Cinnamate + H+ + NADH + O2 -> cis-3-(3-carboxyethenyl)-3,5-cyclohexadiene-1,2-diol + NAD+  (cytosol)
   Genes: 500640.5.peg.2807 and 500640.5.peg.2808

10. 2,3-dihydroxycinnamate dehydrogenase, EC 1.3.1.87
   cis-3-(3-carboxyethenyl)-3,5-cyclohexadiene-1,2-diol + NAD+ -> 2,3-dihydroxicinnamic acid + H+ + NADH  (cytosol)
   Genes: 500640.5.peg.2810

11. 3-deoxy-D-arabino-heptulosonate 7-phosphate synthetase, EC 2.5.1.54
   D-Erythrose 4-phosphate + H2O + Phosphoenolpyruvate -> 2-Dehydro-3-deoxy-D-arabino-heptonate 7-phosphate + phosphate  (cytosol)
   Genes: 500640.5.peg.1339 or 500640.5.peg.3254 or 500640.5.peg.3556

12. 3-dehydroquinate synthase, EC 4.2.3.4
   2-Dehydro-3-deoxy-D-arabino-heptonate 7-phosphate -> 3-Dehydroquinate + phosphate  (cytosol)
   Genes: 500640.5.peg.387

13. 3-dehydroquinate dehydratase, irreversible, EC 4.2.1.10
   3-Dehydroquinate -> 3-Dehydroshikimate + H2O  (cytosol)
   Genes: 500640.5.peg.1352

14. shikimate dehydrogenase, EC 1.1.1.25, 1.1.1.282
   3-Dehydroshikimate + H+ + NADPH <-> NADP+ + Shikimate  (cytosol)
   Genes: 500640.5.peg.1353 or 500640.5.peg.471

15. shikimate kinase, EC 2.7.1.71
   ATP + Shikimate -> ADP + H+ + Shikimate 5-phosphate  (cytosol)
   Genes: 500640.5.peg.2914 or 500640.5.peg.386

16. 3-phosphoshikimate 1-carboxyvinyltransferase, EC 2.5.1.19
   Phosphoenolpyruvate + Shikimate 5-phosphate <-> 5-O-(1-Carboxyvinyl)-3-phosphoshikimate + phosphate  (cytosol)
   Genes: 500640.5.peg.3410

17. chorismate synthase, EC 4.2.3.5
   5-O-(1-Carboxyvinyl)-3-phosphoshikimate -> chorismate + phosphate  (cytosol)
   Genes: 500640.5.peg.2474

18. chorismate mutase, EC 5.4.99.5
   chorismate -> Prephenate  (cytosol)
   Genes: 500640.5.peg.3554 or 500640.5.peg.3555

19. L-arogenate:2-oxoglutarate aminotransferase
   L-Arogenate + Oxaloacetate <-> L-aspartate(1-) + Prephenate  (cytosol)
   Genes: 500640.5.peg.4422

20. prephenate dehydratase, EC 4.2.1.51, 4.2.1.91
   H+ + Prephenate -> CO2 + H2O + keto-phenylpyruvate  (cytosol)
   Genes: 500640.5.peg.3554

21. Phenylalanine Transaminase, EC 2.6.1.1, 2.6.1.5, 2.6.1.57
   2-Oxoglutarate + L-phenylalanine <-> L-glutamate(1-) + keto-phenylpyruvate  (cytosol)
   Genes: 500640.5.peg.2152

22. Melilotate 3-monooxygenase
   H+ + Melilotate + NADH + O2 -> 3-(2,3-Dihydroxyphenyl)propanoate + H2O + NAD+  (cytosol)
   Genes: 500640.5.peg.2877

23. Phenylpropanoate Dioxygenase, EC 1.14.12.19
   H+ + NADH + O2 + Phenylpropanoate -> cis-3-(3-carboxyethyl)-3,5-cyclohexadiene-1,2-diol + NAD+  (cytosol)
   Genes: 500640.5.peg.2807 and 500640.5.peg.2808 and 500640.5.peg.2809 and 500640.5.peg.2811

24. 2,3-dihydroxyphenylpropionate dehydrogenase, EC 1.3.1.87
   cis-3-(3-carboxyethyl)-3,5-cyclohexadiene-1,2-diol + NAD+ -> 3-(2,3-Dihydroxyphenyl)propanoate + H+ + NADH  (cytosol)
   Genes: 500640.5.peg.2810